KBase model GCF_000299355.1: Folate biosynthesis
Organism: Gottschalkia acidurici 9a
13 reactions and 10 genes.
The model file names no subsystems; reactions are grouped by the subsystem or pathway that their identifiers have in BiGG, VMH, KEGG or MetaCyc, so a group may be only a fragment of its pathway.

- L-Glutamine + Chorismate <-> L-Glutamate + ADC in the cytosol. chorismate:L-glutamine aminotransferase (EC 2.6.1.85), encoded by CURI_RS10570 or CURI_RS10565.
- ATP + L-Glutamate + Dihydropteroate -> ADP + Phosphate + H+ + Dihydrofolate in the cytosol. 7,8-dihydropteroate:L-glutamate ligase (ADP-forming) (EC 6.3.2.12, 6.3.2.17), encoded by CURI_RS04160.
- ATP + L-Glutamate + Tetrahydrofolate -> ADP + Phosphate + H+ + THF-L-glutamate in the cytosol. Tetrahydrofolate:L-glutamate gamma-ligase (ADP-forming) (EC 6.3.2.17), encoded by CURI_RS04160.
- ADC -> Pyruvate + H+ + ABEE in the cytosol. 4-amino-4-deoxychorismate pyruvate-lyase (EC 4.1.3.38), encoded by CURI_RS10560.
- ABEE + 2-Amino-4-hydroxy-6-hydroxymethyl-7-8-dihydropteridinediphosphate -> PPi + H+ + Dihydropteroate in the cytosol. 2-amino-4-hydroxy-6-hydroxymethyl-7,8-dihydropteridine-diphosphate:4-aminobenzoate 2-amino-4-hydroxydihydropteridine-6-methenyltransferase (EC 2.5.1.15), encoded by CURI_RS10545.
- ABEE + 6-hydroxymethyl dihydropterin <-> H2O + Dihydropteroate in the cytosol. 2-amino-4-hydroxy-6-hydroxymethyl-7,8-dihydropteridine:4-aminobenzoate 2-amino-4-hydroxydihydropteridine-6-methenyltransferase (EC 2.5.1.15), encoded by CURI_RS10545.
- H2O + GTP -> Formamidopyrimidine nucleoside triphosphate in the cytosol. GTP 8,9-hydrolase (EC 3.5.4.16), encoded by CURI_RS10550.
- H2O + Formamidopyrimidine nucleoside triphosphate <-> Formate + H+ + 2,5-Diaminopyrimidine nucleoside triphosphate in the cytosol. formamidopyrimidine nucleoside triphosphate amidohydrolase (EC 3.5.4.16), encoded by CURI_RS10550.
- 2,5-Diaminopyrimidine nucleoside triphosphate <-> 2,5-Diamino-6-(5'-triphosphoryl-3',4'-trihydroxy-2'-oxopentyl)- amino-4-oxopyrimidine in the cytosol. 2,5-Diaminopyrimidine nucleoside triphosphate mutase (EC 3.5.4.16), encoded by CURI_RS10550.
- 2,5-Diamino-6-(5'-triphosphoryl-3',4'-trihydroxy-2'-oxopentyl)- amino-4-oxopyrimidine -> H2O + 7,8-Dihydroneopterin 3'-triphosphate in the cytosol. 2-Amino-4-hydroxy-6-(erythro-1,2,3-trihydroxypropyl) dihydropteridine triphosphate hydrolase (EC 3.5.4.16), encoded by CURI_RS10550.
- 3 H2O + 7,8-Dihydroneopterin 3'-triphosphate -> 3 Phosphate + 3 H+ + Dihydroneopterin in the cytosol. 2-Amino-4-hydroxy-6-(erythro-1,2,3-trihydroxypropyl) dihydropteridine triphosphate phosphohydrolase (alkaline optimum) (EC 3.1.3.1), encoded by CURI_RS10450 and CURI_RS01080.
- Dihydroneopterin <-> Glycolaldehyde + 6-hydroxymethyl dihydropterin in the cytosol. 2-amino-4-hydroxy-6-(D-erythro-1,2,3-trihydroxypropyl)-7,8-dihydropteridine glycolaldehyde-lyase (EC 4.1.2.25), encoded by CURI_RS10540.
- ATP + 6-hydroxymethyl dihydropterin <-> AMP + H+ + 2-Amino-4-hydroxy-6-hydroxymethyl-7-8-dihydropteridinediphosphate in the cytosol. ATP:2-amino-4-hydroxy-6-hydroxymethyl-7,8-dihydropteridine 6'-pyrophosphotransferase (EC 2.7.6.3), encoded by CURI_RS10535.

Genes: CURI_RS10545, CURI_RS10540, CURI_RS10550, CURI_RS10535, CURI_RS10450, CURI_RS01080, CURI_RS10560, CURI_RS10570, CURI_RS10565, CURI_RS04160